Skeletal Muscle ['T1(81436)'] (ACabbia/tissueModels-distance): Urea cycle/amino group metabolism
Organism: an organism or community that the file does not name
9 reactions and 13 genes.
The model file names no subsystems; reactions are grouped by the subsystem or pathway that their identifiers have in BiGG, VMH, KEGG or MetaCyc, so a group may be only a fragment of its pathway.

1. arginase (ARGN), EC 3.5.3.1
   L-argininium(1+) + H2O => ornithine + Urea  (cytoplasm)
   Genes: HGNC:663 or HGNC:664

2. glycine amidinotransferase (c) (GLYAMDTRc), EC 2.1.4.1
   L-argininium(1+) + glycine <=> guanidinoacetic acid + ornithine  (cytoplasm)
   Genes: HGNC:4175

3. guanidinoacetate N-methyltransferase (c) (GACMTRc), EC 2.1.1.2
   S-adenosyl-L-methionine + guanidinoacetic acid <=> S-adenosyl-L-homocysteine + creatine + H+  (cytoplasm)
   Genes: HGNC:4136

4. ATP Creatine kinase (c) (CKc), EC 2.7.3.2
   ATP(4-) + creatine <=> ADP(3-) + H+ + N-phosphocreatinate(2-)  (cytoplasm)
   Genes: (HGNC:1991 and HGNC:1994) or HGNC:1991 or HGNC:1994

5. Urea transport via diffusion (UREAtm)
   Urea [cytoplasm] <=> Urea [mitochondrion]
   Genes: HGNC:643

6. arginase (m) (ARGNm), EC 3.5.3.1
   L-argininium(1+) + H2O => ornithine + Urea  (mitochondrion)
   Genes: HGNC:664

7. ornithine transaminase reversible (m) (ORNTArm), EC 2.6.1.13
   2-oxoglutarate(2-) + ornithine <=> L-glutamic 5-semialdehyde + L-glutamate(1-)  (mitochondrion)
   Genes: HGNC:8091

8. ATP Creatine kinase (CK), EC 2.7.3.2
   ATP(4-) + creatine <=> ADP(3-) + H+ + N-phosphocreatinate(2-)  (mitochondrion)
   Genes: HGNC:1995 or HGNC:1996 or HGNC:31736

9. spermine synthase (SPRMS), EC 2.5.1.16, 2.5.1.22
   S-adenosylmethioninaminium + spermidine(3+) => 5'-S-methyl-5'-thioadenosine + H+ + spermine(4+)  (cytoplasm)
   Genes: HGNC:11123 or HGNC:11296

Genes: HGNC:663, HGNC:664, HGNC:1995, HGNC:1996, HGNC:31736, HGNC:1991, HGNC:1994, HGNC:4136, HGNC:4175, HGNC:8091, HGNC:11123, HGNC:11296, HGNC:643